Glucosinolate biosynthesis in an organism or community that the file does not name
Subsystem of Model Exported from COBRA Toolbox (emilpaulitz/PCM), a genome-scale metabolic model of an organism or community that the file does not name. It holds 3 reactions and 1 gene.

- alpha-Ketoglutarate, 2-Oxoglutarate + L-Leucine <=> Glutamate + 4-Methyl-2-oxopentanoate in the chloroplast. L-Leucine:2-oxoglutarate aminotransferase (EC 2.6.1.42), encoded by ATAre_2_3G45000. Rhea 18321, 18322; KEGG R01090; MetaNetX MNXR192685.
- alpha-Ketoglutarate, 2-Oxoglutarate + L-Valine <=> Glutamate + 3-Methyl-2-oxobutanoate in the chloroplast. L-Valine:2-oxoglutarate aminotransferase (EC 2.6.1.42), encoded by ATAre_2_3G45000. Rhea 24813, 24814; KEGG R01214; MetaNetX MNXR96230.
- alpha-Ketoglutarate, 2-Oxoglutarate + H+, proton + L-Isoleucine <=> Glutamate + (S)-3-Methyl-2-oxopentanoic acid in the chloroplast. L-Isoleucine:2-oxoglutarate aminotransferase (EC 2.6.1.42), encoded by ATAre_2_3G45000. Rhea 24801, 24802; KEGG R02199; MetaNetX MNXR198610.